One subsystem of model_1 (rafaefarrukh/BSc_Thesis), a genome-scale metabolic model of an organism or community that the file does not name: 3 reactions and 2 genes.
The model file names no subsystems; reactions are grouped by the subsystem or pathway that their identifiers have in BiGG, VMH, KEGG or MetaCyc, so a group may be only a fragment of its pathway.

- 2 Reduced glutathione + Hydrogen peroxide → Oxidized glutathione + 2 H2O in the extracellular space. Glutathione peroxidase (EC 1.11.1.9), encoded by BHNFPM_00014.
- 2 Reduced glutathione + Hydrogen peroxide → Oxidized glutathione + 2 H2O in the cytosol. Glutathione peridoxase (EC 1.11.1.9), encoded by BHNFPM_00014.
- Reduced glutathione + H2O → Cys Gly + L-Glutamate in the cytosol. Glutathione hydralase (periplasmic) (EC 3.4.19.13), encoded by BHNFPM_03760.

Genes: BHNFPM_00014, BHNFPM_03760

Subsystem: Glutathione metabolism